Cardiolipin Biosynthesis CL(12:0/13:0/a-13:0/a-13:0) (SMP0189677)

Organism: Homo sapiens
Category: Metabolite Pathway / Metabolic

Summary
Cardiolipin (CL) is an important component of the inner mitochondrial membrane where it constitutes about 20% of the total lipid composition. It is essential for the optimal function of numerous enzymes that are involved in mitochondrial energy metabolism (Wikipedia). Cardiolipin biosynthesis occurs mainly in the mitochondria, but there also exists an alternative synthesis route for CDP-diacylglycerol that takes place in the endoplasmic reticulum. This second route may supplement this pathway. All membrane-localized enzymes are coloured dark green in the image. First, dihydroxyacetone phosphate (or glycerone phosphate) from glycolysis is used by the cytosolic enzyme glycerol-3-phosphate dehydrogenase [NAD(+)] to synthesize sn-glycerol 3-phosphate. Second, the mitochondrial outer membrane enzyme glycerol-3-phosphate acyltransferase esterifies an acyl-group to the sn-1 position of sn-glycerol 3-phosphate to form 1-acyl-sn-glycerol 3-phosphate (lysophosphatidic acid or LPA). Third, the enzyme 1-acyl-sn-glycerol-3-phosphate acyltransferase converts LPA into phosphatidic acid (PA or 1,2-diacyl-sn-glycerol 3-phosphate) by esterifying an acyl-group to the sn-2 position of the glycerol backbone. PA is then transferred to the inner mitochondrial membrane to continue cardiolipin synthesis. Fourth, magnesium-dependent phosphatidate cytidylyltransferase catalyzes the conversion of PA into CDP-diacylglycerol. Fifth, CDP-diacylglycerol--glycerol-3-phosphate 3-phosphatidyltransferase synthesizes phosphatidylglycerophosphate (PGP). Sixth, phosphatidylglycerophosphatase and protein-tyrosine phosphatase dephosphorylates PGP to form phosphatidylglycerol (PG). Last, cardiolipin synthase catalyzes the synthesis of cardiolipin by transferring a phosphatidyl group from a second CDP-diacylglycerol to PG. It requires a divalent metal cation cofactor.

Proteins
Glycerol-3-phosphate dehydrogenase [NAD(+)], cytoplasmic (GPD1, P21695); 1-Acyl-sn-glycerol-3-phosphate acyltransferase epsilon (AGPAT5, Q9NUQ2); Phosphatidate cytidylyltransferase 2 (CDS2, O95674); CDP-diacylglycerol--glycerol-3-phosphate 3-phosphatidyltransferase, mitochondrial (PGS1, Q32NB8); Phosphatidylglycerophosphatase and protein-tyrosine phosphatase 1 (PTPMT1, Q8WUK0); Cardiolipin synthase (CRLS1, Q9UJA2); Glycerol-3-phosphate acyltransferase

Genes in the diagram
GPAM

Metabolites
CDP-DG(a-13:0/a-13:0); Coenzyme A; Cytidine monophosphate; Cytidine triphosphate; Dihydroxyacetone phosphate; Glycerol 3-phosphate; Hydrogen Ion; Lauroyl-CoA; LysoPA(12:0/0:0); NAD; NADH; PG(16:0/16:0); Phosphate; Pyrophosphate; Tridecanoyl-CoA; Water

Reactions among these elements
1. Dihydroxyacetone phosphate + NADH => Glycerol 3-phosphate + NAD; catalyst: Glycerol-3-phosphate dehydrogenase [NAD(+)], cytoplasmic (GPD1)
2. Lauroyl-CoA + Glycerol 3-phosphate => Coenzyme A + LysoPA(12:0/0:0); catalyst: Glycerol-3-phosphate acyltransferase (GPAM), glycerol-3-phosphate acyltransferase

References
PMID 16678169, PMID 21173190, PMID 22409430, PMID 18238778, PMID 16460752, PMID 24549054, PMID 7772607, PMID 14702039, PMID 17974005